The Consensus Genome-Scale Metabolic Model of Yeast (hongzhonglu/digital_cell_course): Valine, leucine and isoleucine metabolism
Organism: Saccharomyces cerevisiae S288C
17 reactions and 10 genes.

reaction | equation | compartment | EC | gene rule | PMID
r_0016: 2-aceto-2-hydroxybutanoate synthase | 2-oxobutanoate + H+ + pyruvate → (S)-2-acetyl-2-hydroxybutanoate + CO2 | mitochondrion | 2.2.1.6 | (ILV6 and ILV2) or ILV2 | 8972574
r_0669: ketol-acid reductoisomerase (2-aceto-2-hydroxybutanoate) | (S)-2-acetyl-2-hydroxybutanoate + H+ + NADPH → (2R,3R)-2,3-dihydroxy-3-methylpentanoate + NADP(+) | mitochondrion | 1.1.1.86 | ILV5 | 3027658
r_0353: dihydroxy-acid dehydratase (2,3-dihydroxy-3-methylpentanoate) | (2R,3R)-2,3-dihydroxy-3-methylpentanoate → (S)-3-methyl-2-oxopentanoate + H2O | mitochondrion | 4.2.1.9 | ILV3 | 14576278
r_0024: 2-isopropylmalate synthase | 3-methyl-2-oxobutanoate + acetyl-CoA + H2O → 2-isopropylmalate + CoA + H+ | cytoplasm | 2.3.3.13 | LEU4 or LEU9 | 6090272
r_0023: 2-isopropylmalate hydratase | 2-isopropylmaleic acid + H2O ⇌ 2-isopropylmalate | cytoplasm | 4.2.1.33 | LEU1 | 3071717
r_0030: 2-oxo-4-methyl-3-carboxypentanoate decarboxylation | (2S)-2-isopropyl-3-oxosuccinate + H+ → 4-methyl-2-oxopentanoate + CO2 | mitochondrion | 2.6.1.42 | - | -
r_0060: 3-isopropylmalate dehydratase | (2R,3S)-3-isopropylmalate ⇌ 2-isopropylmaleic acid + H2O | cytoplasm | 4.2.1.33 | LEU1 | 3071717
r_0061: 3-isopropylmalate dehydrogenase | (2R,3S)-3-isopropylmalate + NAD → (2S)-2-isopropyl-3-oxosuccinate + H+ + NADH | cytoplasm | 1.1.1.85 | LEU2 | 6297759
r_0029: 2-oxo-4-methyl-3-carboxypentanoate decarboxylation | (2S)-2-isopropyl-3-oxosuccinate + H+ → 4-methyl-2-oxopentanoate + CO2 | cytoplasm | 2.6.1.42 | - | -
r_0699: leucine transaminase | 2-oxoglutarate + L-leucine ⇌ 4-methyl-2-oxopentanoate + L-glutamate | cytoplasm | 2.6.1.42 | BAT2 | 9748245
r_0663: isoleucine transaminase | 2-oxoglutarate + L-isoleucine ⇌ (S)-3-methyl-2-oxopentanoate + L-glutamate | cytoplasm | 2.6.1.42 | BAT2 | 8798704
r_0097: acetolactate synthase | H+ + 2 pyruvate → 2-acetyllactic acid + CO2 | mitochondrion | 2.2.1.6 | (ILV6 and ILV2) or ILV2 | 8972574
r_0096: acetohydroxy acid isomeroreductase | 2-acetyllactic acid + H+ + NADPH → (R)-2,3-dihydroxy-3-methylbutanoate + NADP(+) | mitochondrion | 1.1.1.86 | ILV5 | 8972574
r_0352: dihydroxy-acid dehydratase (2,3-dihydroxy-3-methylbutanoate) | (R)-2,3-dihydroxy-3-methylbutanoate → 3-methyl-2-oxobutanoate + H2O | mitochondrion | 4.2.1.9 | ILV3 | 14576278
r_0025: 2-isopropylmalate synthase | 3-methyl-2-oxobutanoate + acetyl-CoA + H2O → 2-isopropylmalate + CoA + H+ | mitochondrion | 2.3.3.13 | LEU4 | 6090272
r_1088: valine transaminase, mitochondiral | 2-oxoglutarate + L-valine ⇌ 3-methyl-2-oxobutanoate + L-glutamate | mitochondrion | 2.6.1.42 | BAT1 | 9748245
r_4581: (2R,3S)-3-methylmalate:NAD+ oxidoreductase | NAD + (2R,3S)-3-methylmalate → 2-oxobutanoate + CO2 + NADH | cytoplasm | 1.1.1.-, 1.1.1.85 | - | -

Genes: ILV6, ILV2, LEU1, LEU4, LEU9, LEU2, ILV5, ILV3, BAT2, BAT1